One subsystem of GCF_000203855.3_ASM20385v3_genomic (zimmmermann-kogadeeva-group/GEMsembler), a genome-scale metabolic model of an organism or community that the file does not name: 5 reactions and 1 gene.

1. S-Adenosyl-L-methionine:unsaturated-phospholipid methyltransferase (cyclizing), EC 2.1.1.79
   S-Adenosyl-L-methionine + Phospholipid olefinic fatty acid → H+ + S-Adenosyl-homocysteine + Phospholipid cyclopropane fatty acid  (cytosol)
   Genes: NC_004567.2_2832410_2833531

2. cyclopropane fatty acid synthase (Phosphatidylethanolamine, n-C16:0), EC 2.1.1.79
   2 S-Adenosyl-L-methionine + phosphatidylethanolamine dihexadec-9enoyl → 3 H+ + 2 S-Adenosyl-homocysteine + cyclopropane phosphatidylethanolamine dihexadec-9,10-cyclo-anoyl  (cytosol)
   Genes: NC_004567.2_2832410_2833531

3. cyclopropane fatty acid synthase (Phosphatidylglycerol, n-C16:0), EC 2.1.1.79
   2 S-Adenosyl-L-methionine + Phosphatidylglycerol dihexadec-9-enoyl → 2 H+ + 2 S-Adenosyl-homocysteine + cyclopropane phosphatidylglycerol dihexadec-9,10-cyclo-anoyl  (cytosol)
   Genes: NC_004567.2_2832410_2833531

4. cyclopropane fatty acid synthase (Phosphatidylethanolamine, n-C18:0), EC 2.1.1.79
   2 S-Adenosyl-L-methionine + phosphatidylethanolamine dioctadec-11-enoyl → 3 H+ + 2 S-Adenosyl-homocysteine + cyclopropane phosphatidylethanolamine dioctadec-11,12-cyclo-anoyl  (cytosol)
   Genes: NC_004567.2_2832410_2833531

5. cyclopropane fatty acid synthase (Phosphatidylglycerol, n-C18:0), EC 2.1.1.79
   2 S-Adenosyl-L-methionine + Phosphatidylglycerol dioctadec-11-enoyl → 2 H+ + 2 S-Adenosyl-homocysteine + cyclopropane phosphatidylglycerol dioctadec-11,12-cyclo-anoyl  (cytosol)
   Genes: NC_004567.2_2832410_2833531

Subsystem: sterculate biosynthesis